Lipids in an organism or community that the file does not name
Subsystem of P3_D2 (Mvgnu/glyclact), a genome-scale metabolic model of an organism or community that the file does not name. It holds 7 reactions and 9 genes.
The model file names no subsystems; reactions are grouped by the subsystem or pathway that their identifiers have in BiGG, VMH, KEGG or MetaCyc, so a group may be only a fragment of its pathway.

reaction | equation | compartment | EC | gene rule | PMID
ACOAD20: Acyl CoA dehydrogenase  2 methylbutnoyl CoA | 2 2-Methylbutanoyl-CoA + O2 → 2 Trans-2-Methylbut-2-enoyl-CoA + 2 H2O | cytosol | 1.3.99.2 | HCFLCFEL_01118 or HCFLCFEL_03833 | -
ECOAH2c: Enoyl CoA hydratase  bacterial | 2-Methylprop-2-enoyl-CoA + H2O + H+ ⇌ S 3 Hydroxyisobutyryl CoA C25H38N7O18P3S | cytosol | 4.2.1.17 | HCFLCFEL_03574 or HCFLCFEL_03586 | -
ECOAH5_1: 3 hydroxyacyl CoA dehydratase  3 hydroxydodecanoyl CoA | (S)-3-Hydroxydodecanoyl-CoA ⇌ H2O + Trans Dodec 2 enoyl CoA | cytosol | 4.2.1.17, 4.2.1.74 | HCFLCFEL_03574 or HCFLCFEL_03586 | -
HACD1_1: 3 hydroxyacyl CoA dehydrogenase  acetoacetyl CoA | Acetoacetyl-CoA + H+ + NADH ⇌ S 3 Hydroxybutyryl CoA + NAD+ | cytosol | 1.1.1.35 | HCFLCFEL_03575 | -
ECOAH1_1: 3 hydroxyacyl CoA dehydratase  3 hydroxybutanoyl CoA | S 3 Hydroxybutyryl CoA ⇌ Crotonoyl-CoA + H2O | cytosol | 4.2.1.150, 4.2.1.17, 4.2.1.55 | HCFLCFEL_03574 or HCFLCFEL_03586 | -
HACOADr: 3 hydroxyacyl CoA dehydrogenase | 3-Hydroxy-2-methylpropanoate + NAD+ → H+ + S Methylmalonate semialdehyde + NADH | cytosol | - | - | -
KAS2: B-ketoacyl synthetase (n-C14:0) | Acetyl-CoA + 17 H+ + 6 Malonyl CoA + 12 NADPH → 6 CO2 + 7 CoA + 5 H2O + 12 NADP+ + Tetradecanoate (n-C14:0) | cytosol | 2.3.1.41 | (HCFLCFEL_00902 and HCFLCFEL_02392 and HCFLCFEL_03696) or (HCFLCFEL_02392 and HCFLCFEL_03519 and HCFLCFEL_03696) | -

Genes: HCFLCFEL_01118, HCFLCFEL_03833, HCFLCFEL_03574, HCFLCFEL_03586, HCFLCFEL_03575, HCFLCFEL_00902, HCFLCFEL_02392, HCFLCFEL_03696, HCFLCFEL_03519